Pathway: Glycine, serine and threonine metabolism - Cellulophaga lytica DSM 7489
KEGG pathway cly00260
Organism: Cellulophaga lytica DSM 7489 (Prokaryotes > Bacteria > Bacteroidota > Cellulophaga)
Derived from the reference map by orthology, which does not show that the pathway is active here.
Class: Metabolism > Amino acid metabolism

Serine is derived from 3-phospho-D-glycerate, an intermediate of glycolysis, and glycine is derived from serine. Threonine is an essential amino acid, which animals cannot synthesize. In bacteria and plants, threonine is derived from aspartate.

Threonine biosynthesis, aspartate => homoserine => threonine (module M00018, complete in this genome)
1) L-Aspartate => 4-Phospho-L-aspartate. ATP + L-Aspartate <=> ADP + 4-Phospho-L-aspartate (R00480, EC 2.7.2.4). Catalysed by aspartate kinase: Celly_1751; bifunctional aspartokinase / homoserine dehydrogenase 1: Celly_1965, Celly_2410.
2) 4-Phospho-L-aspartate => L-Aspartate 4-semialdehyde. L-Aspartate 4-semialdehyde + Orthophosphate + NADP+ <=> 4-Phospho-L-aspartate + NADPH + H+ (R02291, EC 1.2.1.11). Catalysed by aspartate-semialdehyde dehydrogenase: Celly_1181.
3) L-Aspartate 4-semialdehyde <=> L-Homoserine. L-Homoserine + NAD+ <=> L-Aspartate 4-semialdehyde + NADH + H+ (R01773, EC 1.1.1.3). Catalysed by bifunctional aspartokinase / homoserine dehydrogenase 1: Celly_1965, Celly_2410. Alternatively: L-Homoserine + NADP+ <=> L-Aspartate 4-semialdehyde + NADPH + H+ (R01775, EC 1.1.1.3). Catalysed by bifunctional aspartokinase / homoserine dehydrogenase 1: Celly_1965, Celly_2410.
4) L-Homoserine => O-Phospho-L-homoserine. ATP + L-Homoserine <=> ADP + O-Phospho-L-homoserine (R01771, EC 2.7.1.39). Catalysed by homoserine kinase: Celly_2409.
5) O-Phospho-L-homoserine => L-Threonine. O-Phospho-L-homoserine + H2O <=> L-Threonine + Orthophosphate (R01466, EC 4.2.3.1). Catalysed by threonine synthase: Celly_0286.

Glycine cleavage system (module M00621, complete in this genome)
1) Glycine + Lipoylprotein <=> [Protein]-S8-aminomethyldihydrolipoyllysine + CO2 (R03425, EC 1.4.4.2). Catalysed by glycine cleavage system P protein (glycine dehydrogenase): Celly_2084.
2) [Protein]-S8-aminomethyldihydrolipoyllysine + Tetrahydrofolate <=> Dihydrolipoylprotein + 5,10-Methylenetetrahydrofolate + Ammonia (R04125, EC 2.1.2.10). Catalysed by glycine cleavage system T protein (aminomethyltransferase): Celly_0288.
3) Dihydrolipoylprotein => Lipoylprotein. Dihydrolipoylprotein + NAD+ <=> Lipoylprotein + NADH + H+ (R03815, EC 1.8.1.4). Catalysed by dihydrolipoyl dehydrogenase: Celly_0193, Celly_3023.
4) From the substrate of step 2: Glycine + Tetrahydrofolate => Ammonia + 5,10-Methylenetetrahydrofolate. Glycine + Tetrahydrofolate + NAD+ <=> 5,10-Methylenetetrahydrofolate + Ammonia + CO2 + NADH + H+ (R01221, EC 1.4.1.27). Catalysed by glycine cleavage system P protein (glycine dehydrogenase): Celly_2084; dihydrolipoyl dehydrogenase: Celly_0193, Celly_3023; glycine cleavage system T protein (aminomethyltransferase): Celly_0288; glycine cleavage system H protein: Celly_1878.

Serine biosynthesis, glycerate-3P => serine (module M00020, partly present)
1) 3-Phospho-D-glycerate <=> 3-Phosphonooxypyruvate. 3-Phospho-D-glycerate + NAD+ <=> 3-Phosphonooxypyruvate + NADH + H+ (R01513, EC 1.1.1.95). Catalysed by D-3-phosphoglycerate dehydrogenase / 2-oxoglutarate reductase: Celly_0320, Celly_1757, Celly_2991.
2) 3-Phosphonooxypyruvate <=> O-Phospho-L-serine. O-Phospho-L-serine + 2-Oxoglutarate <=> 3-Phosphonooxypyruvate + L-Glutamate (R04173, EC 2.6.1.52). Catalysed by phosphoserine aminotransferase: Celly_2990.
3) O-Phospho-L-serine => L-Serine. Reaction R00582. No gene is listed for this step.

Further reactions
  Glycine <=> L-Serine. 5,10-Methylenetetrahydrofolate + Glycine + H2O <=> Tetrahydrofolate + L-Serine (R00945, EC 2.1.2.1). Catalysed by glycine hydroxymethyltransferase: Celly_2656.
  L-Serine => Pyruvate. L-Serine <=> Pyruvate + Ammonia (R00220, EC 4.3.1.17, 4.3.1.19). Catalysed by L-serine dehydratase: Celly_2679; threonine dehydratase: Celly_2750.
  L-Serine + L-Homocysteine => L-Cystathionine. L-Serine + L-Homocysteine <=> L-Cystathionine + H2O (R01290, EC 4.2.1.22). Catalysed by cystathionine beta-synthase: Celly_2204, Celly_2721.
  L-2,4-Diaminobutanoate => 1,3-Diaminopropane. L-2,4-Diaminobutanoate <=> 1,3-Diaminopropane + CO2 (R07650, EC 4.1.1.86). Catalysed by L-2,4-diaminobutyrate decarboxylase: Celly_2542.
  L-Threonine <=> Glycine. L-Threonine <=> Glycine + Acetaldehyde (R00751, EC 4.1.2.48). Catalysed by threonine aldolase: Celly_2715.
  Glycine <=> L-2-Amino-3-oxobutanoic acid. Acetyl-CoA + Glycine <=> CoA + L-2-Amino-3-oxobutanoic acid (R00371, EC 2.3.1.29). Catalysed by glycine C-acetyltransferase: Celly_1244, Celly_2722.
  Glycine <=> L-Allothreonine. L-Allothreonine <=> Glycine + Acetaldehyde (R06171, EC 4.1.2.48). Catalysed by threonine aldolase: Celly_2715.
  L-Allothreonine => L-2-Amino-3-oxobutanoic acid. L-Allothreonine + NADP+ <=> L-2-Amino-3-oxobutanoic acid + NADPH + H+ (R10851, EC 1.1.1.381). Catalysed by 3-hydroxy acid dehydrogenase / malonic semialdehyde reductase: Celly_1136.
  L-Threonine => 2-Oxobutanoate. L-Threonine <=> 2-Oxobutanoate + Ammonia (R00996, EC 4.3.1.19). Catalysed by threonine dehydratase: Celly_2750.
  L-Serine => L-Cysteine. L-Serine + Hydrogen sulfide <=> L-Cysteine + H2O (R00891, EC 4.2.1.22). Catalysed by cystathionine beta-synthase: Celly_2204, Celly_2721.
  L-Serine => Phosphatidylserine. CDP-diacylglycerol + L-Serine <=> CMP + Phosphatidylserine (R01800, EC 2.7.8.8). Catalysed by CDP-diacylglycerol---serine O-phosphatidyltransferase: Celly_0035.
  L-Serine => L-Tryptophan. L-Serine + Indoleglycerol phosphate <=> L-Tryptophan + D-Glyceraldehyde 3-phosphate + H2O (R02722, EC 4.2.1.20). Catalysed by tryptophan synthase alpha chain: Celly_0550; tryptophan synthase beta chain: Celly_0549.
  D-Glycerate => 2-Phospho-D-glycerate. D-Glycerate + ATP <=> 2-Phospho-D-glycerate + ADP (R08572, EC 2.7.1.165). Catalysed by glycerate 2-kinase: Celly_0700.
  2-Phospho-D-glycerate <=> 3-Phospho-D-glycerate (R01518, EC 5.4.2.12). Catalysed by 2,3-bisphosphoglycerate-independent phosphoglycerate mutase: Celly_0619.

Modules complete in this genome
  Threonine biosynthesis, aspartate => homoserine => threonine (M00018)
  Glycine cleavage system (M00621)
